One subsystem of model_Formicicum_BIT2 (pg42876/Formicicum_project), a genome-scale metabolic model of an organism or community that the file does not name: 3 reactions and 2 genes.
The model file names no subsystems; reactions are grouped by the subsystem or pathway that their identifiers have in BiGG, VMH, KEGG or MetaCyc, so a group may be only a fragment of its pathway.

1. h_c + nadh_c + o2_c + 4hphac_c → h2o_c + nad_c + 34dhpha_c, EC 1.14.14.9
   H+ + 4-Hydroxyphenylacetate + NADH + O2 -> NAD+ + H2O + 3-4-Dihydroxyphenylacetate  (cytosol)
   Genes: EKF86452

2. fadh2_c + o2_c + 4hphac_c → fad_c + h2o_c + 34dhpha_c, EC 1.14.14.9
   FADH2 + 4-Hydroxyphenylacetate + O2 -> H2O + 3-4-Dihydroxyphenylacetate + FAD  (cytosol)
   Genes: EKF86452

3. h2o_c + nad_c + 5cmhmsa_c → 2.0 h_c + nadh_c + 5cmhm_c, EC 1.2.1.60, 1.1.1.312
   NAD+ + H2O + 2-Hydroxy-5-carboxymethylmuconate-Semialdehyde -> 2 H+ + 5-Carboxymethyl-2-hydroxymuconate + NADH  (cytosol)
   Genes: EKF85795

Genes: EKF86452, EKF85795

Subsystem: 4 hydroxyphenylacetate catabolism